One subsystem of Path2Models BMID000000140373, a genome-scale metabolic model of Thermoplasma acidophilum (strain ATCC 25905 / DSM 1728 / JCM 9062 / NBRC 15155 / AMRC-C165): 2 reactions and 2 genes.
The model assigns no subsystems; reactions are grouped by the KEGG pathway of their KEGG reaction, so a group may be only a fragment of its pathway. Arrows are two-way because the pipeline did not curate directions.

1. L-tyrosine:2-oxoglutarate aminotransferase, EC 2.6.1.1, 2.6.1.5, 2.6.1.57, 2.6.1.9
   2-oxoglutarate + L-tyrosine zwitterion ⇌ 3-(4-hydroxyphenyl)pyruvate + L-glutamate  (intracellular)
   Genes: Ta0529m or Ta0021m

2. L-Tyrosine:oxygen oxidoreductase (deaminating), EC 1.4.3.2
   H(+) + H2O + dioxygen + L-tyrosine zwitterion ⇌ H(+) + NH4(+) + 3-(4-hydroxyphenyl)pyruvate + hydrogen peroxide  (intracellular)
   Genes: Ta0021m or Ta0529m

Subsystem: Isoquinoline alkaloid biosynthesis